A KEGG organism pathway
Organism: Salmonella enterica subsp. enterica serovar Enteritidis EC20090531 (Prokaryotes > Bacteria > Enterobacteria > Salmonella)
The steps and any description are KEGG's general ones. This genome's genes are matched to them by orthology.

Reaction sequence 1:
(1) D-Fructose 6-phosphate => D-Glucosamine 6-phosphate. L-Glutamine + D-Fructose 6-phosphate <=> L-Glutamate + D-Glucosamine 6-phosphate (R00768, EC 2.6.1.16). Catalysed by glutamine---fructose-6-phosphate transaminase (isomerizing): AU40_21140.
(2) D-Glucosamine 6-phosphate => alpha-D-Glucosamine 1-phosphate. alpha-D-Glucosamine 1-phosphate <=> D-Glucosamine 6-phosphate (R02060, EC 5.4.2.10). Catalysed by phosphoglucosamine mutase: glmM (AU40_17945).
(3) alpha-D-Glucosamine 1-phosphate => N-Acetyl-alpha-D-glucosamine 1-phosphate. Acetyl-CoA + alpha-D-Glucosamine 1-phosphate <=> CoA + N-Acetyl-alpha-D-glucosamine 1-phosphate (R05332, EC 2.3.1.157). Catalysed by bifunctional UDP-N-acetylglucosamine pyrophosphorylase / glucosamine-1-phosphate N-acetyltransferase: glmU (AU40_21145).
(4) N-Acetyl-alpha-D-glucosamine 1-phosphate => UDP-N-acetyl-alpha-D-glucosamine. UTP + N-Acetyl-alpha-D-glucosamine 1-phosphate <=> Diphosphate + UDP-N-acetyl-alpha-D-glucosamine (R00416, EC 2.7.7.23). Catalysed by bifunctional UDP-N-acetylglucosamine pyrophosphorylase / glucosamine-1-phosphate N-acetyltransferase: glmU.
(5) UDP-N-acetyl-alpha-D-glucosamine => UDP-N-acetyl-3-(1-carboxyvinyl)-D-glucosamine. Phosphoenolpyruvate + UDP-N-acetyl-alpha-D-glucosamine <=> UDP-N-acetyl-3-(1-carboxyvinyl)-D-glucosamine + Orthophosphate (R00660, EC 2.5.1.7). Catalysed by UDP-N-acetylglucosamine 1-carboxyvinyltransferase: AU40_18025.
(6) UDP-N-acetyl-3-(1-carboxyvinyl)-D-glucosamine => UDP-N-acetylmuramate. UDP-N-acetylmuramate + NAD+ <=> UDP-N-acetyl-3-(1-carboxyvinyl)-D-glucosamine + NADH + H+ (R03191, EC 1.3.1.98). Catalysed by UDP-N-acetylmuramate dehydrogenase: AU40_22690. Alternatively: UDP-N-acetylmuramate + NADP+ <=> UDP-N-acetyl-3-(1-carboxyvinyl)-D-glucosamine + NADPH + H+ (R03192, EC 1.3.1.98). Catalysed by UDP-N-acetylmuramate dehydrogenase: AU40_22690.

Reaction sequence 2:
(1) D-Glucose 1-phosphate => CDP-glucose. CTP + D-Glucose 1-phosphate <=> Diphosphate + CDP-glucose (R00956, EC 2.7.7.33). Catalysed by glucose-1-phosphate cytidylyltransferase: AU40_11820.
(2) CDP-glucose => CDP-4-dehydro-6-deoxy-D-glucose. CDP-glucose <=> CDP-4-dehydro-6-deoxy-D-glucose + H2O (R02426, EC 4.2.1.45). Catalysed by CDP-glucose 4,6-dehydratase: AU40_11815.
(3) CDP-4-dehydro-6-deoxy-D-glucose => CDP-4-dehydro-3,6-dideoxy-D-glucose. CDP-4-dehydro-3,6-dideoxy-D-glucose + NAD+ + H2O <=> CDP-4-dehydro-6-deoxy-D-glucose + NADH + H+ (R03391, EC 1.17.1.1). Catalysed by CDP-4-dehydro-6-deoxyglucose reductase, E3: AU40_11825; CDP-4-dehydro-6-deoxyglucose reductase, E1: AU40_11810. Alternatively: CDP-4-dehydro-3,6-dideoxy-D-glucose + NADP+ + H2O <=> CDP-4-dehydro-6-deoxy-D-glucose + NADPH + H+ (R03392, EC 1.17.1.1). Catalysed by CDP-4-dehydro-6-deoxyglucose reductase, E3: AU40_11825; CDP-4-dehydro-6-deoxyglucose reductase, E1: AU40_11810.
(4) CDP-4-dehydro-3,6-dideoxy-D-glucose => CDP-3,6-dideoxy-D-glucose. CDP-3,6-dideoxy-D-glucose + NADP+ <=> CDP-4-dehydro-3,6-dideoxy-D-glucose + NADPH + H+ (R04265, EC 1.1.1.342). Catalysed by CDP-paratose synthetase: AU40_11805.
(5) CDP-3,6-dideoxy-D-glucose <=> CDP-3,6-dideoxy-D-mannose (R04266, EC 5.1.3.10). Catalysed by CDP-paratose 2-epimerase: AU40_11800.

Reaction sequence 3:
(1) Sedoheptulose 7-phosphate <=> D-glycero-beta-D-manno-Heptose 7-phosphate (R05645, EC 5.3.1.28). Catalysed by D-sedoheptulose 7-phosphate isomerase: gmhA (AU40_01680).
(2) D-glycero-beta-D-manno-Heptose 7-phosphate => D-glycero-beta-D-manno-Heptose 1,7-bisphosphate. ATP + D-glycero-beta-D-manno-Heptose 7-phosphate <=> ADP + D-glycero-beta-D-manno-Heptose 1,7-bisphosphate (R05646, EC 2.7.1.167). Catalysed by D-beta-D-heptose 7-phosphate kinase / D-beta-D-heptose 1-phosphate adenosyltransferase: AU40_17440.
(3) D-glycero-beta-D-manno-Heptose 1,7-bisphosphate => D-glycero-beta-D-manno-Heptose 1-phosphate. D-glycero-beta-D-manno-Heptose 1,7-bisphosphate + H2O <=> D-glycero-beta-D-manno-Heptose 1-phosphate + Orthophosphate (R05647, EC 3.1.3.82). Catalysed by D-glycero-D-manno-heptose 1,7-bisphosphate phosphatase: AU40_01430.
(4) D-glycero-beta-D-manno-Heptose 1-phosphate => ADP-D-glycero-beta-D-manno-heptose. ATP + D-glycero-beta-D-manno-Heptose 1-phosphate <=> Diphosphate + ADP-D-glycero-beta-D-manno-heptose (R05644, EC 2.7.7.70). Catalysed by D-beta-D-heptose 7-phosphate kinase / D-beta-D-heptose 1-phosphate adenosyltransferase: AU40_17440.
(5) ADP-D-glycero-beta-D-manno-heptose <=> ADP-L-glycero-beta-D-manno-heptose (R05176, EC 5.1.3.20). Catalysed by ADP-L-glycero-D-manno-heptose 6-epimerase: rfaD (AU40_20320).

Reaction sequence 4:
(1) D-Ribulose 5-phosphate => D-Arabinose 5-phosphate. D-Arabinose 5-phosphate <=> D-Ribulose 5-phosphate (R01530, EC 5.3.1.13). Catalysed by arabinose-5-phosphate isomerase: AU40_18065.
(2) D-Arabinose 5-phosphate => 3-Deoxy-D-manno-octulosonate 8-phosphate. 3-Deoxy-D-manno-octulosonate 8-phosphate + Orthophosphate <=> Phosphoenolpyruvate + D-Arabinose 5-phosphate + H2O (R03254, EC 2.5.1.55). Catalysed by 2-dehydro-3-deoxyphosphooctonate aldolase (KDO 8-P synthase): AU40_07330.
(3) 3-Deoxy-D-manno-octulosonate 8-phosphate => 3-Deoxy-D-manno-octulosonate. 3-Deoxy-D-manno-octulosonate 8-phosphate + H2O <=> 3-Deoxy-D-manno-octulosonate + Orthophosphate (R03350, EC 3.1.3.45). Catalysed by 3-deoxy-D-manno-octulosonate 8-phosphate phosphatase (KDO 8-P phosphatase): AU40_18070.
(4) 3-Deoxy-D-manno-octulosonate => CMP-3-deoxy-D-manno-octulosonate. CTP + 3-Deoxy-D-manno-octulosonate <=> Diphosphate + CMP-3-deoxy-D-manno-octulosonate (R03351, EC 2.7.7.38). Catalysed by 3-deoxy-manno-octulosonate cytidylyltransferase (CMP-KDO synthetase): AU40_05155.

Reaction sequence 5:
(1) UDP-glucose => UDP-glucuronate. UDP-glucose + H2O + 2 NAD+ <=> UDP-glucuronate + 2 NADH + 2 H+ (R00286, EC 1.1.1.22). Catalysed by UDPglucose 6-dehydrogenase: AU40_11755.
(2) UDP-glucuronate => UDP-L-Ara4O. UDP-glucuronate + NAD+ <=> UDP-L-Ara4O + CO2 + NADH + H+ (R07658, EC 1.1.1.305). Catalysed by UDP-4-amino-4-deoxy-L-arabinose formyltransferase / UDP-glucuronic acid dehydrogenase (UDP-4-keto-hexauronic acid decarboxylating): AU40_12920.
(3) UDP-L-Ara4O => UDP-L-Ara4N. UDP-L-Ara4O + L-Glutamate <=> UDP-L-Ara4N + 2-Oxoglutarate (R07659, EC 2.6.1.87). Catalysed by UDP-4-amino-4-deoxy-L-arabinose-oxoglutarate aminotransferase: AU40_12910.
(4) UDP-L-Ara4N => UDP-L-Ara4FN. 10-Formyltetrahydrofolate + UDP-L-Ara4N <=> Tetrahydrofolate + UDP-L-Ara4FN (R07660, EC 2.1.2.13). Catalysed by UDP-4-amino-4-deoxy-L-arabinose formyltransferase / UDP-glucuronic acid dehydrogenase (UDP-4-keto-hexauronic acid decarboxylating): AU40_12920.
(5) UDP-L-Ara4FN => Undecaprenyl phosphate alpha-L-Ara4FN. UDP-L-Ara4FN + di-trans,poly-cis-Undecaprenyl phosphate <=> Undecaprenyl phosphate alpha-L-Ara4FN + UDP (R07661, EC 2.4.2.53). Catalysed by undecaprenyl-phosphate 4-deoxy-4-formamido-L-arabinose transferase: AU40_12915.
(6) Undecaprenyl phosphate alpha-L-Ara4FN => Undecaprenyl phosphate alpha-L-Ara4N. Undecaprenyl phosphate alpha-L-Ara4FN + H2O <=> Undecaprenyl phosphate alpha-L-Ara4N + Formate (R07662, EC 3.5.1.-). Catalysed by undecaprenyl phosphate-alpha-L-ara4FN deformylase: AU40_12925.

Reaction sequence 6:
(1) D-Glucose 1-phosphate => dTDP-glucose. dTTP + D-Glucose 1-phosphate <=> Diphosphate + dTDP-glucose (R02328, EC 2.7.7.24). Catalysed by glucose-1-phosphate thymidylyltransferase: AU40_11835.
(2) dTDP-glucose => dTDP-4-oxo-6-deoxy-D-glucose. dTDP-glucose <=> dTDP-4-oxo-6-deoxy-D-glucose + H2O (R06513, EC 4.2.1.46). Catalysed by dTDP-glucose 4,6-dehydratase: AU40_11845, AU40_21455.
(3) dTDP-4-oxo-6-deoxy-D-glucose <=> dTDP-4-dehydro-beta-L-rhamnose (R06514, EC 5.1.3.13). Catalysed by dTDP-4-dehydrorhamnose 3,5-epimerase: AU40_11830.
(4) dTDP-4-dehydro-beta-L-rhamnose => dTDP-L-rhamnose. dTDP-L-rhamnose + NADP+ <=> dTDP-4-dehydro-beta-L-rhamnose + NADPH + H+ (R02777, EC 1.1.1.133). Catalysed by dTDP-4-dehydrorhamnose reductase: AU40_11840.

Reaction sequence 7:
(1) D-Glucose 1-phosphate => dTDP-glucose. Reaction R02328 (AU40_11835), as in step 1 of reaction sequence 6.
(2) dTDP-glucose => dTDP-4-oxo-6-deoxy-D-glucose. Reaction R06513 (AU40_11845, AU40_21455), as in step 2 of reaction sequence 6.
(3) dTDP-4-oxo-6-deoxy-D-glucose => dTDP-4-amino-4,6-dideoxy-D-galactose. dTDP-4-amino-4,6-dideoxy-D-galactose + 2-Oxoglutarate <=> dTDP-4-oxo-6-deoxy-D-glucose + L-Glutamate (R04438, EC 2.6.1.59). Catalysed by dTDP-4-amino-4,6-dideoxygalactose transaminase: AU40_21470.
(4) dTDP-4-amino-4,6-dideoxy-D-galactose => dTDP-4-acetamido-4,6-dideoxy-alpha-D-galactose. Acetyl-CoA + dTDP-4-amino-4,6-dideoxy-D-galactose <=> CoA + dTDP-4-acetamido-4,6-dideoxy-alpha-D-galactose (R10142, EC 2.3.1.210). Catalysed by dTDP-4-amino-4,6-dideoxy-D-galactose acyltransferase: AU40_21465.

Reaction sequence 8:
(1) alpha-D-Glucose => alpha-D-Glucose 6-phosphate. ATP + alpha-D-Glucose <=> ADP + alpha-D-Glucose 6-phosphate (R01786, EC 2.7.1.2). Catalysed by glucokinase: glk (AU40_13565).
(2) alpha-D-Glucose 6-phosphate => D-Glucose 1-phosphate. D-Glucose 1-phosphate <=> alpha-D-Glucose 6-phosphate (R00959, EC 5.4.2.2). Catalysed by phosphoglucomutase: AU40_03790.
(3) D-Glucose 1-phosphate => UDP-glucose. UTP + D-Glucose 1-phosphate <=> Diphosphate + UDP-glucose (R00289, EC 2.7.7.9). Catalysed by UTP--glucose-1-phosphate uridylyltransferase: AU40_07455, AU40_11855.

Reaction sequence 9:
(1) D-Fructose 6-phosphate <=> D-Mannose 6-phosphate. D-Mannose 6-phosphate <=> D-Fructose 6-phosphate (R00772, EC 5.3.1.8). Catalysed by mannose-6-phosphate isomerase: AU40_09160.
(2) D-Mannose 6-phosphate <=> D-Mannose 1-phosphate (R01818, EC 5.4.2.8). Catalysed by phosphomannomutase: AU40_11770, AU40_11885.
(3) D-Mannose 1-phosphate => GDP-mannose. GTP + D-Mannose 1-phosphate <=> Diphosphate + GDP-mannose (R00885, EC 2.7.7.13). Catalysed by mannose-1-phosphate guanylyltransferase: AU40_11775, cpsB (AU40_11890).

Reaction sequence 10:
(1) alpha-D-Galactose => alpha-D-Galactose 1-phosphate. ATP + alpha-D-Galactose <=> ADP + alpha-D-Galactose 1-phosphate (R01092, EC 2.7.1.6). Catalysed by galactokinase: AU40_04145.
(2) alpha-D-Galactose 1-phosphate => UDP-alpha-D-galactose. UDP-glucose + alpha-D-Galactose 1-phosphate <=> D-Glucose 1-phosphate + UDP-alpha-D-galactose (R00955, EC 2.7.7.12). Catalysed by UDPglucose--hexose-1-phosphate uridylyltransferase: AU40_04150.

Reaction sequence 11:
(1) GDP-mannose => GDP-4-dehydro-6-deoxy-D-mannose. GDP-mannose <=> GDP-4-dehydro-6-deoxy-D-mannose + H2O (R00888, EC 4.2.1.47). Catalysed by GDPmannose 4,6-dehydratase: AU40_11910.
(2) GDP-4-dehydro-6-deoxy-D-mannose => GDP-L-fucose. GDP-L-fucose + NADP+ <=> GDP-4-dehydro-6-deoxy-D-mannose + NADPH + H+ (R05692, EC 1.1.1.271). Catalysed by GDP-L-fucose synthase: AU40_11905.

Reaction sequence 12:
(1) UDP-N-acetyl-alpha-D-glucosamine <=> UDP-N-acetyl-D-mannosamine (R00420, EC 5.1.3.14). Catalysed by UDP-N-acetylglucosamine 2-epimerase (non-hydrolysing): AU40_21445.
(2) UDP-N-acetyl-D-mannosamine => UDP-N-acetyl-D-mannosaminouronate. UDP-N-acetyl-D-mannosamine + 2 NAD+ + H2O <=> UDP-N-acetyl-D-mannosaminouronate + 2 NADH + 2 H+ (R03317, EC 1.1.1.336). Catalysed by UDP-N-acetyl-D-mannosaminuronic acid dehydrogenase: wecC (AU40_21450).

Reaction sequence 13 (genes listed for only part of it):
(1) Sedoheptulose 7-phosphate <=> D-glycero-alpha-D-manno-Heptose 7-phosphate (R09769, EC 5.3.1.28). Catalysed by D-sedoheptulose 7-phosphate isomerase: gmhA.
(2) D-glycero-alpha-D-manno-Heptose 7-phosphate => D-glycero-alpha-D-manno-Heptose 1,7-bisphosphate. Reaction R09770. No gene is listed for this step.
(3) D-glycero-alpha-D-manno-Heptose 1,7-bisphosphate => D-glycero-alpha-D-manno-Heptose 1-phosphate. D-glycero-alpha-D-manno-Heptose 1,7-bisphosphate + H2O <=> D-glycero-alpha-D-manno-Heptose 1-phosphate + Orthophosphate (R09771, EC 3.1.3.83). Catalysed by D-glycero-D-manno-heptose 1,7-bisphosphate phosphatase: AU40_01430.
(4) D-glycero-alpha-D-manno-Heptose 1-phosphate => GDP-D-glycero-alpha-D-manno-heptose. Reaction R09772. No gene is listed for this step.

Further reactions:
  1,6-Anhydro-N-acetyl-beta-muramate => N-Acetylmuramic acid 6-phosphate. ATP + 1,6-Anhydro-N-acetyl-beta-muramate + H2O <=> ADP + N-Acetylmuramic acid 6-phosphate (R12755, EC 2.7.1.170). Catalysed by anhydro-N-acetylmuramic acid kinase: anmK (AU40_09275).
  UDP-glucose <=> UDP-alpha-D-galactose (R00291, EC 5.1.3.2). Catalysed by UDP-glucose 4-epimerase: AU40_04155.
  D-Glucose 1-phosphate => ADP-glucose. ATP + D-Glucose 1-phosphate <=> Diphosphate + ADP-glucose (R00948, EC 2.7.7.27). Catalysed by glucose-1-phosphate adenylyltransferase: glgC (AU40_19310).
  alpha-D-Glucose 6-phosphate <=> D-Fructose 6-phosphate (R13199, EC 5.3.1.9). Catalysed by glucose-6-phosphate isomerase: pgi (AU40_23075).
  D-Fructose => D-Fructose 6-phosphate. ATP + D-Fructose <=> ADP + D-Fructose 6-phosphate (R00760, EC 2.7.1.4). Catalysed by fructokinase: AU40_02125.

This pathway is Biosynthesis of nucleotide sugars - Salmonella enterica subsp. enterica serovar Enteritidis EC20090531.
KEGG pathway senq01250
Class: Pathway map

Modules complete in this genome:
  CMP-KDO biosynthesis, ribulose-5P => CMP-KDO (M00063)
  ADP-LDmanHep biosynthesis, sedoheptulose-7P => ADP-LDmanHep (M00064)
  UDP-Glc biosynthesis, Glc => UDP-Glc (M00549)
  Und-P-alpha-L-Ara4N biosynthesis, UDP-Glc => UDP-L-Ara4FN => Und-P-alpha-L-Ara4N (M00761)
  UDP-Gal biosynthesis, Gal => UDP-Gal (M00554)
  dTDP-L-Rha biosynthesis, Glc-1P => dTDP-L-Rha (M00793)
  UDP-GlcNAc biosynthesis, prokaryotes, Fru-6P => UDP-GlcNAc (M00909)
  UDP-MurNAc biosynthesis, Fru-6P => UDP-MurNAc (M00995)
  GDP-L-Fuc biosynthesis, GDP-Man => GDP-L-Fuc (M01016)
  CDP-Tyv biosynthesis, Glc-1P => CDP-Par => CDP-Tyv (M01029)
  UDP-ManNAcA biosynthesis, UDP-GlcNAc => UDP-ManNAcA (M01014)
  dTDP-D-Fuc4NAc biosynthesis, Glc-1P => dTDP-D-Fuc4NAc (M01025)
  GDP-Man biosynthesis, Fru-6P => GDP-Man (M01000)
